Cardiolipin Biosynthesis CL(i-12:0/a-25:0/i-14:0/a-21:0)[rac] (SMP0426240)

Organism: Mus musculus
Category: Metabolite Pathway / Metabolic

Summary
Cardiolipin (CL) is an important component of the inner mitochondrial membrane where it constitutes about 20% of the total lipid composition. It is essential for the optimal function of numerous enzymes that are involved in mitochondrial energy metabolism (Wikipedia). Cardiolipin biosynthesis occurs mainly in the mitochondria, but there also exists an alternative synthesis route for CDP-diacylglycerol that takes place in the endoplasmic reticulum. This second route may supplement this pathway. All membrane-localized enzymes are coloured dark green in the image. First, dihydroxyacetone phosphate (or glycerone phosphate) from glycolysis is used by the cytosolic enzyme glycerol-3-phosphate dehydrogenase [NAD(+)] to synthesize sn-glycerol 3-phosphate. Second, the mitochondrial outer membrane enzyme glycerol-3-phosphate acyltransferase esterifies an acyl-group to the sn-1 position of sn-glycerol 3-phosphate to form 1-acyl-sn-glycerol 3-phosphate (lysophosphatidic acid or LPA). Third, the enzyme 1-acyl-sn-glycerol-3-phosphate acyltransferase converts LPA into phosphatidic acid (PA or 1,2-diacyl-sn-glycerol 3-phosphate) by esterifying an acyl-group to the sn-2 position of the glycerol backbone. PA is then transferred to the inner mitochondrial membrane to continue cardiolipin synthesis. Fourth, magnesium-dependent phosphatidate cytidylyltransferase catalyzes the conversion of PA into CDP-diacylglycerol. Fifth, CDP-diacylglycerol--glycerol-3-phosphate 3-phosphatidyltransferase synthesizes phosphatidylglycerophosphate (PGP). Sixth, phosphatidylglycerophosphatase and protein-tyrosine phosphatase dephosphorylates PGP to form phosphatidylglycerol (PG). Last, cardiolipin synthase catalyzes the synthesis of cardiolipin by transferring a phosphatidyl group from a second CDP-diacylglycerol to PG. It requires a divalent metal cation cofactor.

References
PMID 3027100, PMID 3755721, PMID 3015943, PMID 1721057, PMID 16682971, PMID 16141072